# Purine metabolism - Haemophilus influenzae 86-028NP (nontypeable)
KEGG pathway hit00230
Organism: Haemophilus influenzae 86-028NP (nontypeable) (Prokaryotes > Bacteria > other Gammaproteobacteria > Haemophilus)
Projected from a reference pathway through KEGG orthologs, so not all of it need apply to this organism.
Class: Metabolism > Nucleotide metabolism

[De novo purine biosynthesis, PRPP + glutamine => IMP (module M00048, complete in this genome)]
(1) 5-Phospho-alpha-D-ribose 1-diphosphate + L-Glutamine => 5-Phosphoribosylamine. 5-Phosphoribosylamine + Diphosphate + L-Glutamate <=> L-Glutamine + 5-Phospho-alpha-D-ribose 1-diphosphate + H2O (R01072, EC 2.4.2.14). Catalysed by amidophosphoribosyltransferase: purF (NTHI1378).
(2) 5-Phosphoribosylamine => 5'-Phosphoribosylglycinamide. ATP + 5-Phosphoribosylamine + Glycine <=> ADP + Orthophosphate + 5'-Phosphoribosylglycinamide (R04144, EC 6.3.4.13). Catalysed by phosphoribosylamine---glycine ligase: purD (NTHI1052).
(3) 5'-Phosphoribosylglycinamide => 5'-Phosphoribosyl-N-formylglycinamide. 10-Formyltetrahydrofolate + 5'-Phosphoribosylglycinamide <=> Tetrahydrofolate + 5'-Phosphoribosyl-N-formylglycinamide (R04325, EC 2.1.2.2). Catalysed by phosphoribosylglycinamide formyltransferase 1: purN (NTHI1706).
(4) 5'-Phosphoribosyl-N-formylglycinamide => 2-(Formamido)-N1-(5'-phosphoribosyl)acetamidine. ATP + 5'-Phosphoribosyl-N-formylglycinamide + L-Glutamine + H2O <=> ADP + Orthophosphate + 2-(Formamido)-N1-(5'-phosphoribosyl)acetamidine + L-Glutamate (R04463, EC 6.3.5.3). Catalysed by phosphoribosylformylglycinamidine synthase: purL (NTHI0909).
(5) 2-(Formamido)-N1-(5'-phosphoribosyl)acetamidine => Aminoimidazole ribotide. ATP + 2-(Formamido)-N1-(5'-phosphoribosyl)acetamidine <=> ADP + Orthophosphate + Aminoimidazole ribotide (R04208, EC 6.3.3.1). Catalysed by phosphoribosylformylglycinamidine cyclo-ligase: purM (NTHI1704).
(6) Aminoimidazole ribotide => 5-Carboxyamino-1-(5-phospho-D-ribosyl)imidazole. ATP + Aminoimidazole ribotide + HCO3- <=> ADP + Orthophosphate + 5-Carboxyamino-1-(5-phospho-D-ribosyl)imidazole (R07404, EC 6.3.4.18). Catalysed by 5-(carboxyamino)imidazole ribonucleotide synthase: purK (NTHI1424).
(7) 5-Carboxyamino-1-(5-phospho-D-ribosyl)imidazole <=> 1-(5-Phospho-D-ribosyl)-5-amino-4-imidazolecarboxylate (R07405, EC 5.4.99.18). Catalysed by 5-(carboxyamino)imidazole ribonucleotide mutase: purE (NTHI1425).
(8) 1-(5-Phospho-D-ribosyl)-5-amino-4-imidazolecarboxylate <=> 1-(5'-Phosphoribosyl)-5-amino-4-(N-succinocarboxamide)-imidazole. ATP + 1-(5-Phospho-D-ribosyl)-5-amino-4-imidazolecarboxylate + L-Aspartate <=> ADP + Orthophosphate + 1-(5'-Phosphoribosyl)-5-amino-4-(N-succinocarboxamide)-imidazole (R04591, EC 6.3.2.6). Catalysed by phosphoribosylaminoimidazole-succinocarboxamide synthase: purC (NTHI2033).
(9) 1-(5'-Phosphoribosyl)-5-amino-4-(N-succinocarboxamide)-imidazole <=> 1-(5'-Phosphoribosyl)-5-amino-4-imidazolecarboxamide. 1-(5'-Phosphoribosyl)-5-amino-4-(N-succinocarboxamide)-imidazole <=> Fumarate + 1-(5'-Phosphoribosyl)-5-amino-4-imidazolecarboxamide (R04559, EC 4.3.2.2). Catalysed by adenylosuccinate lyase: purB (NTHI0758).
(10) 1-(5'-Phosphoribosyl)-5-amino-4-imidazolecarboxamide => 1-(5'-Phosphoribosyl)-5-formamido-4-imidazolecarboxamide. 10-Formyltetrahydrofolate + 1-(5'-Phosphoribosyl)-5-amino-4-imidazolecarboxamide <=> Tetrahydrofolate + 1-(5'-Phosphoribosyl)-5-formamido-4-imidazolecarboxamide (R04560, EC 2.1.2.3). Catalysed by phosphoribosylaminoimidazolecarboxamide formyltransferase / IMP cyclohydrolase: purH (NTHI1051).
(11) 1-(5'-Phosphoribosyl)-5-formamido-4-imidazolecarboxamide <=> IMP. IMP + H2O <=> 1-(5'-Phosphoribosyl)-5-formamido-4-imidazolecarboxamide (R01127, EC 3.5.4.10). Catalysed by phosphoribosylaminoimidazolecarboxamide formyltransferase / IMP cyclohydrolase: purH.

[Guanine ribonucleotide biosynthesis, IMP => GDP,GTP (module M00050, complete in this genome)]
(1) IMP => Xanthosine 5'-phosphate. IMP + NAD+ + H2O <=> Xanthosine 5'-phosphate + NADH + H+ (R01130, EC 1.1.1.205). Catalysed by IMP dehydrogenase: guaB (NTHI0324).
(2) Xanthosine 5'-phosphate => GMP. ATP + Xanthosine 5'-phosphate + Ammonia <=> AMP + Diphosphate + GMP (R01230, EC 6.3.5.2). Catalysed by GMP synthase (glutamine-hydrolysing): guaA (NTHI0326). Alternatively: ATP + Xanthosine 5'-phosphate + L-Glutamine + H2O <=> AMP + Diphosphate + GMP + L-Glutamate (R01231, EC 6.3.5.2). Catalysed by GMP synthase (glutamine-hydrolysing): guaA.
(3) GMP <=> GDP. ATP + GMP <=> ADP + GDP (R00332, EC 2.7.4.8). Catalysed by guanylate kinase: gmk (NTHI2054).
(4) GDP <=> GTP. ATP + GDP <=> ADP + GTP (R00330, EC 2.7.4.6). Catalysed by nucleoside-diphosphate kinase: ndk (NTHI1039).

[Adenine ribonucleotide biosynthesis, IMP => ADP,ATP (module M00049, complete in this genome)]
(1) IMP => N6-(1,2-Dicarboxyethyl)-AMP. GTP + IMP + L-Aspartate <=> GDP + Orthophosphate + N6-(1,2-Dicarboxyethyl)-AMP (R01135, EC 6.3.4.4). Catalysed by adenylosuccinate synthase: purA (NTHI1407).
(2) N6-(1,2-Dicarboxyethyl)-AMP => AMP. N6-(1,2-Dicarboxyethyl)-AMP <=> Fumarate + AMP (R01083, EC 4.3.2.2). Catalysed by adenylosuccinate lyase: purB.
(3) AMP <=> ADP. ATP + AMP <=> 2 ADP (R00127, EC 2.7.4.3). Catalysed by adenylate kinase: adk (NTHI0468).
(4) ADP <=> ATP. ATP + NDP <=> ADP + Nucleoside triphosphate (R00331, EC 2.7.4.6). Catalysed by nucleoside-diphosphate kinase: ndk.

[Deoxyribonucleotide biosynthesis, ADP/GDP/CDP/UDP => dATP/dGTP/dCTP/dUTP (module M00053, complete in this genome)]
(1) ADP => dADP. dADP + Thioredoxin disulfide + H2O <=> Thioredoxin + ADP (R02017, EC 1.17.4.1). Catalysed by ribonucleoside-diphosphate reductase alpha chain: nrdA (NTHI1961); ribonucleoside-diphosphate reductase beta chain: nrdB (NTHI1962).
(2) dADP <=> dATP. ATP + dADP <=> ADP + dATP (R01137, EC 2.7.4.6). Catalysed by nucleoside-diphosphate kinase: ndk.
(3) New starting compound: GDP => dGDP. dGDP + Thioredoxin disulfide + H2O <=> GDP + Thioredoxin (R02019, EC 1.17.4.1). Catalysed by ribonucleoside-diphosphate reductase alpha chain: nrdA; ribonucleoside-diphosphate reductase beta chain: nrdB.
(4) dGDP <=> dGTP. ATP + dGDP <=> ADP + dGTP (R01857, EC 2.7.4.6). Catalysed by nucleoside-diphosphate kinase: ndk.
(5) New starting compound: CDP => dCDP. dCDP + Thioredoxin disulfide + H2O <=> Thioredoxin + CDP (R02024, EC 1.17.4.1). Catalysed by ribonucleoside-diphosphate reductase alpha chain: nrdA; ribonucleoside-diphosphate reductase beta chain: nrdB.
(6) dCDP => dCTP. ATP + dCDP <=> ADP + dCTP (R02326, EC 2.7.4.6). Catalysed by nucleoside-diphosphate kinase: ndk.
(7) New starting compound: UDP => dUDP. dUDP + Thioredoxin disulfide + H2O <=> Thioredoxin + UDP (R02018, EC 1.17.4.1). Catalysed by ribonucleoside-diphosphate reductase alpha chain: nrdA; ribonucleoside-diphosphate reductase beta chain: nrdB.
(8) dUDP => dUTP. ATP + dUDP <=> ADP + dUTP (R02331, EC 2.7.4.6). Catalysed by nucleoside-diphosphate kinase: ndk.

[Adenine ribonucleotide degradation, AMP => Urate (module M00958, partly present)]
(1) AMP => IMP. Reaction R00181. No gene is listed for this step.
(2) IMP => Inosine. IMP + H2O <=> Inosine + Orthophosphate (R01126, EC 3.1.3.5). Catalysed by 5'/3'-nucleotidase: surE (NTHI0825); 5'-nucleotidase / UDP-sugar diphosphatase: nadN (NTHI0303).
(3) From the substrate of step 1: AMP => Adenosine. AMP + H2O <=> Adenosine + Orthophosphate (R00183, EC 3.1.3.5). Catalysed by 5'/3'-nucleotidase: surE; 5'-nucleotidase / UDP-sugar diphosphatase: nadN.
(4) Adenosine => Inosine. Adenosine + H2O <=> Inosine + Ammonia (R01560, EC 3.5.4.4). Catalysed by purine-nucleoside/S-methyl-5'-thioadenosine phosphorylase / adenosine deaminase: NTHI0263.
(5) Inosine <=> Hypoxanthine. Inosine + Orthophosphate <=> Hypoxanthine + alpha-D-Ribose 1-phosphate (R01863, EC 2.4.2.1). Catalysed by purine-nucleoside phosphorylase: deoD (NTHI0644); purine-nucleoside/S-methyl-5'-thioadenosine phosphorylase / adenosine deaminase: NTHI0263.
(6) Hypoxanthine => Xanthine. Reaction R01768 or R01769. No gene is listed for this step.
(7) Xanthine => Urate. Reaction R02103 or R02107. No gene is listed for this step.

[Guanine ribonucleotide degradation, GMP => Urate (module M00959, partly present)]
(1) GMP => Guanosine. GMP + H2O <=> Guanosine + Orthophosphate (R01227, EC 3.1.3.5). Catalysed by 5'/3'-nucleotidase: surE; 5'-nucleotidase / UDP-sugar diphosphatase: nadN.
(2) Guanosine <=> Guanine. Guanosine + Orthophosphate <=> Guanine + alpha-D-Ribose 1-phosphate (R02147, EC 2.4.2.1). Catalysed by purine-nucleoside phosphorylase: deoD; purine-nucleoside/S-methyl-5'-thioadenosine phosphorylase / adenosine deaminase: NTHI0263.
(3) Guanine => Xanthine. Reaction R01676. No gene is listed for this step.
(4) Xanthine => Urate. Reaction R02103 or R02107. No gene is listed for this step.

[Further reactions]
D-Ribose 5-phosphate => 5-Phospho-alpha-D-ribose 1-diphosphate. ATP + D-Ribose 5-phosphate <=> AMP + 5-Phospho-alpha-D-ribose 1-diphosphate (R01049, EC 2.7.6.1). Catalysed by ribose-phosphate pyrophosphokinase: prsA (NTHI1433).
1-(5'-Phosphoribosyl)-5-amino-4-imidazolecarboxamide <=> 5-Amino-4-imidazolecarboxyamide. 1-(5'-Phosphoribosyl)-5-amino-4-imidazolecarboxamide + Diphosphate <=> 5-Amino-4-imidazolecarboxyamide + 5-Phospho-alpha-D-ribose 1-diphosphate (R04378, EC 2.4.2.7). Catalysed by adenine phosphoribosyltransferase: apt (NTHI1938).
Hypoxanthine => IMP. IMP + Diphosphate <=> Hypoxanthine + 5-Phospho-alpha-D-ribose 1-diphosphate (R01132, EC 2.4.2.8). Catalysed by hypoxanthine phosphoribosyltransferase: hpt (NTHI1321).
Adenine <=> Deoxyadenosine. Deoxyadenosine + Orthophosphate <=> Adenine + 2-Deoxy-D-ribose 1-phosphate (R02557, EC 2.4.2.1). Catalysed by purine-nucleoside phosphorylase: deoD.
dAMP <=> dADP. ATP + dAMP <=> ADP + dADP (R01547, EC 2.7.4.3). Catalysed by adenylate kinase: adk.
dAMP <=> Deoxyadenosine. dAMP + H2O <=> Deoxyadenosine + Orthophosphate (R02088, EC 3.1.3.5). Catalysed by 5'/3'-nucleotidase: surE; 5'-nucleotidase / UDP-sugar diphosphatase: nadN.
Deoxyinosine <=> Hypoxanthine. Deoxyinosine + Orthophosphate <=> Hypoxanthine + 2-Deoxy-D-ribose 1-phosphate (R02748, EC 2.4.2.1). Catalysed by purine-nucleoside phosphorylase: deoD.
AMP <=> Adenine. AMP + Diphosphate <=> Adenine + 5-Phospho-alpha-D-ribose 1-diphosphate (R00190, EC 2.4.2.7). Catalysed by adenine phosphoribosyltransferase: apt.
Adenosine <=> Adenine. Adenosine + Orthophosphate <=> Adenine + alpha-D-Ribose 1-phosphate (R01561, EC 2.4.2.1). Catalysed by purine-nucleoside phosphorylase: deoD; purine-nucleoside/S-methyl-5'-thioadenosine phosphorylase / adenosine deaminase: NTHI0263.
Xanthine => Xanthosine 5'-phosphate. Xanthosine 5'-phosphate + Diphosphate <=> Xanthine + 5-Phospho-alpha-D-ribose 1-diphosphate (R02142, EC 2.4.2.22, 2.4.2.8). Catalysed by hypoxanthine phosphoribosyltransferase: hpt; xanthine phosphoribosyltransferase: gpt (NTHI0796), gpt2 (NTHI0814).
Xanthosine 5'-phosphate => Xanthosine. Xanthosine 5'-phosphate + H2O <=> Xanthosine + Orthophosphate (R02719, EC 3.1.3.5). Catalysed by 5'/3'-nucleotidase: surE; 5'-nucleotidase / UDP-sugar diphosphatase: nadN.
Xanthosine <=> Xanthine. Xanthosine + Orthophosphate <=> Xanthine + alpha-D-Ribose 1-phosphate (R02297, EC 2.4.2.1). Catalysed by purine-nucleoside phosphorylase: deoD.
Urea => HCO3- + Ammonia. Urea + 2 H2O <=> HCO3- + 2 Ammonia (R13420, EC 3.5.1.5). Catalysed by urease subunit alpha: ureC (NTHI0665); urease subunit beta: ureB (NTHI0666); urease subunit gamma: ureA (NTHI0667).
Carbamoyl phosphate => HCO3- + Ammonia. ATP + Ammonia + HCO3- <=> ADP + Carbamoyl phosphate + H2O (R00150, EC 2.7.2.2). Catalysed by carbamate kinase: arcC (NTHI0734).
P1,P4-Bis(5'-adenosyl)tetraphosphate => ADP. P1,P4-Bis(5'-adenosyl)tetraphosphate + H2O <=> 2 ADP (R00125, EC 3.6.1.41). Catalysed by bis(5'-nucleosyl)-tetraphosphatase (symmetrical): apaH (NTHI0679).
ATP => AMP. ATP + H2O <=> AMP + Diphosphate (R00087, EC 3.6.1.9). Catalysed by nucleoside triphosphate diphosphatase: mazG (NTHI0591).
ATP => 3',5'-Cyclic AMP. ATP <=> 3',5'-Cyclic AMP + Diphosphate (R00089, EC 4.6.1.1). Catalysed by adenylate cyclase, class 1: cya (NTHI0859).
3',5'-Cyclic AMP => AMP. 3',5'-Cyclic AMP + H2O <=> AMP (R00191, EC 3.1.4.53). Catalysed by 3',5'-cyclic-AMP phosphodiesterase: icc (NTHI0520).
ATP => dATP. ATP + Formate <=> dATP + CO2 + H2O (R11634, EC 1.1.98.6). Catalysed by ribonucleoside-triphosphate reductase (formate): nrdD (NTHI0088).
Guanine => GMP. GMP + Diphosphate <=> Guanine + 5-Phospho-alpha-D-ribose 1-diphosphate (R01229, EC 2.4.2.22, 2.4.2.8). Catalysed by hypoxanthine phosphoribosyltransferase: hpt; xanthine phosphoribosyltransferase: gpt, gpt2.
dGTP => dGMP. dGTP + H2O <=> dGMP + Diphosphate (R01855, EC 3.6.1.-). Catalysed by XTP/dITP diphosphohydrolase: orfM (NTHI0366).
dGMP <=> Deoxyguanosine. dGMP + H2O <=> Deoxyguanosine + Orthophosphate (R01968, EC 3.1.3.5). Catalysed by 5'/3'-nucleotidase: surE; 5'-nucleotidase / UDP-sugar diphosphatase: nadN.
dGMP <=> dGDP. ATP + dGMP <=> ADP + dGDP (R02090, EC 2.7.4.8). Catalysed by guanylate kinase: gmk.
N6-Succino-2-amino-2'-deoxyadenylate => dZMP. N6-Succino-2-amino-2'-deoxyadenylate <=> dZMP + Fumarate (R12851, EC 4.3.2.2). Catalysed by adenylosuccinate lyase: purB.
dZMP => dZDP. dZMP + ATP <=> dZDP + ADP (R12852, EC 2.7.4.8). Catalysed by guanylate kinase: gmk.
dZDP => dZTP. dZDP + ATP <=> dZTP + ADP (R12853, EC 2.7.4.6). Catalysed by nucleoside-diphosphate kinase: ndk.
Deoxyguanosine <=> Guanine. Deoxyguanosine + Orthophosphate <=> Guanine + 2-Deoxy-D-ribose 1-phosphate (R01969, EC 2.4.2.1). Catalysed by purine-nucleoside phosphorylase: deoD.
dGTP => Deoxyguanosine. dGTP + H2O <=> Deoxyguanosine + Triphosphate (R01856, EC 3.1.5.1). Catalysed by dGTPase: NTHI1825.
GTP => GMP. GTP + H2O <=> GMP + Diphosphate (R00426, EC 3.6.1.9). Catalysed by nucleoside triphosphate diphosphatase: mazG.
GTP => Guanosine 3'-diphosphate 5'-triphosphate. ATP + GTP <=> AMP + Guanosine 3'-diphosphate 5'-triphosphate (R00429, EC 2.7.6.5). Catalysed by GTP pyrophosphokinase: relA (NTHI0452); GTP diphosphokinase / guanosine-3',5'-bis(diphosphate) 3'-diphosphatase: spoT (NTHI2052).
Guanosine 3',5'-bis(diphosphate) <=> GDP. Guanosine 3',5'-bis(diphosphate) + H2O <=> GDP + Diphosphate (R00336, EC 3.1.7.2). Catalysed by GTP diphosphokinase / guanosine-3',5'-bis(diphosphate) 3'-diphosphatase: spoT.
GTP => 3',5'-Cyclic GMP. GTP <=> 3',5'-Cyclic GMP + Diphosphate (R00434, EC 4.6.1.1). Catalysed by adenylate cyclase, class 1: cya.
GTP => dGTP. GTP + Formate <=> dGTP + CO2 + H2O (R11633, EC 1.1.98.6). Catalysed by ribonucleoside-triphosphate reductase (formate): nrdD.
IDP <=> ITP. ATP + IDP <=> ADP + ITP (R00722, EC 2.7.4.6). Catalysed by nucleoside-diphosphate kinase: ndk.
ITP => IMP. ITP + H2O <=> IMP + Diphosphate (R00720, EC 3.6.1.66). Catalysed by XTP/dITP diphosphohydrolase: orfM; nucleoside triphosphate diphosphatase: mazG.
ADP-ribose => D-Ribose 5-phosphate. ADP-ribose + H2O <=> AMP + D-Ribose 5-phosphate (R01054, EC 3.6.1.13, 3.6.1.-). Catalysed by ADP-ribose diphosphatase: adpP (NTHI0519).
XTP => Xanthosine 5'-phosphate. XTP + H2O <=> Xanthosine 5'-phosphate + Diphosphate (R02720, EC 3.6.1.66). Catalysed by XTP/dITP diphosphohydrolase: orfM.
dIDP <=> dITP. ATP + dIDP <=> ADP + dITP (R03530, EC 2.7.4.6). Catalysed by nucleoside-diphosphate kinase: ndk.
dITP => 2'-Deoxyinosine 5'-phosphate. dITP + H2O <=> 2'-Deoxyinosine 5'-phosphate + Diphosphate (R03531, EC 3.6.1.66). Catalysed by XTP/dITP diphosphohydrolase: orfM.
2',3'-Cyclic AMP => 3'-AMP. 2',3'-Cyclic AMP + H2O <=> 3'-AMP (R03537, EC 3.1.4.16). Catalysed by 2',3'-cyclic-nucleotide 2'-phosphodiesterase / 3'-nucleotidase: cpdB (NTHI0741).
3'-AMP => Adenosine. 3'-AMP + H2O <=> Adenosine + Orthophosphate (R01562, EC 3.1.3.6). Catalysed by 2',3'-cyclic-nucleotide 2'-phosphodiesterase / 3'-nucleotidase: cpdB; 5'/3'-nucleotidase: surE.
2',3'-Cyclic GMP => Guanosine 3'-phosphate. 2',3'-Cyclic GMP + H2O <=> Guanosine 3'-phosphate (R05135, EC 3.1.4.16). Catalysed by 2',3'-cyclic-nucleotide 2'-phosphodiesterase / 3'-nucleotidase: cpdB.
Guanosine 3'-phosphate => Guanosine. Guanosine 3'-phosphate + H2O <=> Guanosine + Orthophosphate (R02148, EC 3.1.3.6). Catalysed by 2',3'-cyclic-nucleotide 2'-phosphodiesterase / 3'-nucleotidase: cpdB; 5'/3'-nucleotidase: surE.

[Modules complete in this genome]
De novo purine biosynthesis, PRPP + glutamine => IMP (M00048)
Adenine ribonucleotide biosynthesis, IMP => ADP,ATP (M00049)
Guanine ribonucleotide biosynthesis, IMP => GDP,GTP (M00050)
Deoxyribonucleotide biosynthesis, ADP/GDP/CDP/UDP => dATP/dGTP/dCTP/dUTP (M00053)
PRPP biosynthesis, ribose-5P => PRPP (M00005)
